Cyanoamino acid metabolism in Campylobacter ureolyticus DSM 20703
Subsystem of 1121102.3 (emmamglass/ProbioticsAndWomensHealth), a genome-scale metabolic model of Campylobacter ureolyticus DSM 20703. It holds 3 reactions and 2 genes.
The model file names no subsystems; reactions are grouped by the subsystem or pathway that their identifiers have in BiGG, VMH, KEGG or MetaCyc, so a group may be only a fragment of its pathway.
The model names genes by KEGG entries, such as hbl:XJ32_07415. These are probably homologs, not this organism's own genes.

1. (5-Glutamyl)-peptide:amino-acid 5-glutamyltransferase (rxn02791_c), EC 2.3.2.2
   L-3-Cyanoalanine + L-Glutamate <=> gamma-Glutamyl-beta-cyanoalanine + H2O  (cytosol)
   Genes: hbl:XJ32_07415

2. alpha-Aminopropiononitrile aminohydrolase (rxn15410_c), EC 3.5.5.1
   alpha-Aminopropiononitrile + 2 H2O + H+ <=> D-Alanine + NH3  (cytosol)
   Genes: cure:CUREO_0304

3. gamma-Amino-gamma-cyanobutanoate aminohydrolase (rxn15274_c), EC 3.5.5.1
   4-Amino-4-cyanobutanoic acid + 2 H2O <=> D-Glutamate + NH3  (cytosol)
   Genes: cure:CUREO_0304

Genes: hbl:XJ32_07415, cure:CUREO_0304